One subsystem of AGORA2 Staphylococcus epidermidis NIHLM049, a genome-scale metabolic model of Staphylococcus epidermidis NIHLM049, version 2.01: 9 reactions and 14 genes.

1. D-Arabinonate hydro-lyase
   D-Arabinonate <=> 2-Dehydro-3-deoxy-D-xylonate + Water  (cytosol)
   Genes: WP_002497621.1

2. L-arabinitol:NADP oxidoreductase, EC 1.1.1.21
   L-arabinitol + Nicotinamide adenine dinucleotide phosphate <=> L-arabinose + proton + Nicotinamide adenine dinucleotide phosphate - reduced  (cytosol)
   Genes: HMPREF9987_RS03340 or HMPREF9987_RS08230

3. L-arabinose isomerase, EC 5.3.1.4
   L-arabinose <=> L-Ribulose  (cytosol)
   Genes: HMPREF9987_RS00935 or EQW00_RS03985 [WP_002468316.1] or manA [WP_001831892.1]

4. 2-dehydro-3-deoxygluconokinase, EC 2.7.1.178, 2.7.1.45
   2-Dehydro-3-deoxy-D-gluconate + ATP => 2-Dehydro-3-deoxy-D-gluconate 6-phosphate + ADP + proton  (cytosol)
   Genes: HMPREF9987_RS10040

5. D ribose aldose ketose isomerase
   D-ribose <=> D-ribulose  (cytosol)
   Genes: HMPREF9987_RS05235 or WP_002497638.1

6. L-Galactono-1,4-lactone:oxygen 3-oxidoreductase
   L-Galactono-1,4-lactone + O2 <=> L-ascorbate + Hydrogen peroxide + proton  (cytosol)
   Genes: hemY [WP_002469574.1]

7. ATP:D-galacturonate 1-phosphotransferase
   ATP + D-Galacturonate <=> ADP + D-Galacturonate 1-phosphate  (cytosol)
   Genes: udk [WP_001830824.1]

8. L-ribulose-5-phosphate 3-epimerase, EC 5.1.3.22, 5.-.-.-
   L-Ribulose 5-phosphate <=> L-Xylulose 5-phosphate  (cytosol)
   Genes: 979207.3.1126_38.peg

9. xylose isomerase, EC 5.3.1.5
   aldehydo-D-xylose <=> D-xylulose  (cytosol)
   Genes: WP_002497568.1 or HMPREF9987_RS07390

Genes: WP_002497621.1, HMPREF9987_RS03340, HMPREF9987_RS08230, HMPREF9987_RS00935, EQW00_RS03985, manA, HMPREF9987_RS10040, HMPREF9987_RS05235, WP_002497638.1, hemY, udk, 979207.3.1126_38.peg, WP_002497568.1, HMPREF9987_RS07390

Subsystem: Pentose and glucuronate interconversions